Organism: Escherichia coli K-12 MG1655
Source: ECMDB

Proteins:
1-acyl-sn-glycerol-3-phosphate acyltransferase (plsC, b3018, P26647); Acyl carrier protein (acpP, b1094, P0A6A8); CDP-diacylglycerol--serine O-phosphatidyltransferase (pssA, b2585, P23830); Glycerol-3-phosphate acyltransferase (plsB, b4041, P0A7A7); Glycerol-3-phosphate dehydrogenase [NAD(P)+] (gpsA, b3608, P0A6S7); Phosphatidate cytidylyltransferase (cdsA, b0175, P0ABG1); Phosphatidylserine decarboxylase proenzyme (psd, b4160, P0A8K1)

Metabolites:
CDP-DG(12:0/15:0); Carbon dioxide; Coenzyme A; Cytidine monophosphate; Cytidine triphosphate; DG(12:0/15:0/0:0); DG(19:1(9Z)/18:1(9Z)/0:0); Dihydroxyacetone phosphate; Glycerol 3-phosphate; Hydrogen ion; L-Serine; LPA(18:1(9Z)/0:0); NADP; NADPH; Octadecenoyl-CoA (N-C18:1CoA); PE(12:0(3-OH)/15:0); PS(12:0(3-OH)/15:0); Pyrophosphate; Stearoyl-CoA

Reactions of these enzymes among the pathway's metabolites:
1. Dihydroxyacetone phosphate + Hydrogen Ion + NADPH => NADP + Glycerol 3-phosphate; enzyme: Glycerol-3-phosphate dehydrogenase [NAD(P)+] (gpsA)
2. DG(12:0/15:0/0:0) + Hydrogen Ion + Cytidine triphosphate => CDP-DG(12:0/15:0) + Pyrophosphate; enzyme: Phosphatidate cytidylyltransferase (cdsA)
3. CDP-DG(12:0/15:0) + L-Serine => PS(12:0(3-OH)/15:0) + Cytidine monophosphate + Hydrogen Ion; enzyme: CDP-diacylglycerol--serine O-phosphatidyltransferase (pssA)
4. PS(12:0(3-OH)/15:0) + Hydrogen Ion => PE(12:0(3-OH)/15:0) + Carbon dioxide; enzyme: Phosphatidylserine decarboxylase proenzyme (psd)

Pathway: phospholipid biosynthesis CDP-DG(12:0/15:0) (PW001769)